AGORA2 Clostridioides difficile 70 100 2010: Drug metabolism
Organism: Clostridioides difficile 70 100 2010
10 reactions and 6 genes.

1. Dihydrouracil Dehydrogenase (NADP) (5,6-dihydro-fluorouracil)
   5,6-Dihydro-5-fluorouracil + Nicotinamide adenine dinucleotide phosphate <=> 5-Fluorouracil + proton + Nicotinamide adenine dinucleotide phosphate - reduced  (cytosol)
   Genes: 1002369.4.256.peg

2. Balsalazide Microbiota azo-reduction (NAD)
   Balsalazide + 2 proton + 2 Nicotinamide adenine dinucleotide - reduced <=> 5-Aminosalicylic Acid (Mesalamine) + 4-Aminobenzoyl-Beta-Alanine + 2 Nicotinamide adenine dinucleotide  (cytosol)
   Genes: 1002369.4.1515_3.peg

3. Olsalazine Microbiota azo-reduction (NAD)
   2 proton + 2 Nicotinamide adenine dinucleotide - reduced + Olsalazine <=> 2 5-Aminosalicylic Acid (Mesalamine) + 2 Nicotinamide adenine dinucleotide  (cytosol)
   Genes: 1002369.4.1515_3.peg

4. Sulfasalazine Microbiota azo-reduction (NAD)
   3 proton + 2 Nicotinamide adenine dinucleotide - reduced + Sulfasalazine <=> 5-Aminosalicylic Acid (Mesalamine) + 2 Nicotinamide adenine dinucleotide + Sulfapyridine  (cytosol)
   Genes: 1002369.4.1515_3.peg

5. Chloramphenicol Microbiota nitroreduction
   Chloramphenicol + proton + Nicotinamide adenine dinucleotide phosphate - reduced <=> Water + Nicotinamide adenine dinucleotide phosphate + Nitrosochloramphenicol  (cytosol)
   Genes: 1002369.4.1369.peg or 1002369.4.1827.peg

6. Clonazepam Microbiota nitroreduction
   Clonazepam + 3 proton + 3 Nicotinamide adenine dinucleotide phosphate - reduced <=> 7-Aminoclonazepam + 2 Water + 3 Nicotinamide adenine dinucleotide phosphate  (cytosol)
   Genes: 1002369.4.1369.peg or 1002369.4.1827.peg

7. Cytidine Deaminase (Gemcitabine)
   Gemcitabine + Water + proton => 2,2-Difluorodeoxyuridine + Ammonium  (cytosol)
   Genes: 1002369.4.1854.peg or 1002369.4.3340.peg

8. Neoprontosil Microbiota azo-reduction (NAD)
   5 proton + 5 Nicotinamide adenine dinucleotide - reduced + Neoprontosil + 2 Ammonium <=> 4 Water + 5 Nicotinamide adenine dinucleotide + 3 Sulfanilamide  (cytosol)
   Genes: 1002369.4.1515_3.peg

9. Prontosil Microbiota azo-reduction (NAD)
   2 proton + 2 Nicotinamide adenine dinucleotide - reduced + Prontosil <=> 2 Nicotinamide adenine dinucleotide + Sulfanilamide + 1,2,4-Triaminobenzene  (cytosol)
   Genes: 1002369.4.1515_3.peg

10. Nitrazepam Microbiota nitroreduction
   3 proton + 3 Nicotinamide adenine dinucleotide phosphate - reduced + Nitrazepam, Benzalin, Neozepam <=> 7-Amino Nitrozepam + 2 Water + 3 Nicotinamide adenine dinucleotide phosphate  (cytosol)
   Genes: 1002369.4.1369.peg or 1002369.4.1827.peg